D2R04 (sirno/niche_expansion_data): 4 hydroxyphenylacetate catabolism
Organism: an organism or community that the file does not name
6 reactions and 7 genes.
The model file names no subsystems; reactions are grouped by the subsystem or pathway that their identifiers have in BiGG, VMH, KEGG or MetaCyc, so a group may be only a fragment of its pathway.

1. 4 hydroxyphenylacetate 3 monooxygenase nadh (HPA3MO), EC 1.14.14.9
   H+ + Nicotinamide adenine dinucleotide - reduced + O2 + 4-Hydroxyphenylacetate → H2O + Nicotinamide adenine dinucleotide + 3-4-Dihydroxyphenylacetate  (cytosol)
   Genes: SEED_fig_6666666_289149_peg_482

2. 3 4 dihydroxyphenylacetate 2 3 dioxygenase (DHPDO), EC 1.13.11.15
   O2 + 3-4-Dihydroxyphenylacetate → H+ + 2-Hydroxy-5-carboxymethylmuconate-Semialdehyde  (cytosol)

3. 4 carboxy 2 hydroxymuconate 6 semialdehyde dehydrogenase (CMCMSAD), EC 1.2.1.60
   H2O + Nicotinamide adenine dinucleotide + 2-Hydroxy-5-carboxymethylmuconate-Semialdehyde → 2 H+ + Nicotinamide adenine dinucleotide - reduced + 5-Carboxymethyl-2-hydroxymuconate  (cytosol)
   Genes: SEED_fig_6666666_289149_peg_435

4. 5 carboxy 2 oxohept 3 enedioate decarboxylation (OPTCCL)
   H+ + 5-Carboxy-2-oxohept-3-enedioate → CO2 + 2-Hydroxyhepta-2-4-dienedioate  (cytosol)
   Genes: SEED_fig_6666666_289149_peg_463 or SEED_fig_6666666_289149_peg_615

5. 2hh24dd hydratase (2HH24DDH)
   H2O + 2-Hydroxyhepta-2-4-dienedioate → 4-Hydroxy-2-ketopimelate  (cytosol)
   Genes: SEED_fig_6666666_289149_peg_456

6. 4h2kpi Lyase (4H2KPILY), EC 4.1.2.52
   4-Hydroxy-2-ketopimelate → Pyruvate + Succinic semialdehyde  (cytosol)
   Genes: SEED_fig_6666666_289149_peg_1911 or SEED_fig_6666666_289149_peg_455